Oxidative Phosphorylation in Plasmodium falciparum 3D7
Subsystem of iPfal19, curated P. falciparum 3D7 (maureencarey/paradigm), a genome-scale metabolic model of Plasmodium falciparum 3D7. It holds 6 reactions and 15 genes.
The model file names no subsystems; reactions are grouped by the subsystem or pathway that their identifiers have in BiGG, VMH, KEGG or MetaCyc, so a group may be only a fragment of its pathway.

1. NAD(P)+ transhydrogenase (AB-specific), EC 1.6.1.2, 1.6.1.3, 1.6.1.1
   NAD+ + NADPH → NADH + NADP+  (cytosol)
   Genes: NTH
   Rhea 11694, 11692; KEGG R00112; MetaNetX MNXR101898

2. thioredoxin-disulfide reductase, EC 1.6.4.5, 1.8.1.9
   H+ + NADPH + Oxidized thioredoxin → NADP+ + Reduced thioredoxin  (cytosol)
   Genes: TRXR
   KEGG R02016; MetaNetX MNXR104766

3. NAD(P) transhydrogenase, EC 1.6.1.1
   NADH + NADP+ → NAD+ + NADPH  (cytosol)
   Genes: NTH
   MetaNetX MNXR104805

4. NADH5
   H+ + NADH + Ubiquinone-8 → NAD+ + Ubiquinol-8  (mitochondria)
   Genes: NDH2
   Rhea 29110, 29108; MetaNetX MNXR101872

5. CYOOm_mt
   4 Ferrocytochrome c C42H53FeN8O6S2 [mitochondria] + 6 H+ [mitochondria] + O2 [mitochondria] → 4 Ferricytochrome c [mitochondria] + 2 H2O [mitochondria] + 6 H+ [cytosol]
   Genes: mal_mito_2 and mal_mito_1 and COX2B and COX5B and COX6B and COX15 and COX11
   MetaNetX MNXR96973

6. CYOR u6m mt
   2 Ferricytochrome c [mitochondria] + 2 H+ [mitochondria] + Ubiquinol-8 [mitochondria] → 2 Ferrocytochrome c C42H53FeN8O6S2 [mitochondria] + 4 H+ [cytosol] + Ubiquinone-8 [mitochondria]
   Genes: QCR6 and PF3D7_1439400 and QCR7 and PF3D7_0211300 and mal_mito_3
   MetaNetX MNXR96976